Fructose and mannose metabolism - Bacillus anthracis Vollum
KEGG pathway banv00051
Organism: Bacillus anthracis Vollum (Prokaryotes > Bacteria > Bacilli > Bacillus)
Derived from the reference map by orthology, which does not show that the pathway is active here.
Class: Metabolism > Carbohydrate metabolism

[GDP-Man biosynthesis, Man => GDP-Man (module M01015, partly present)]
Step 1: D-Mannose => D-Mannose 6-phosphate. Reaction R01326. No gene is listed for this step.
Step 2: D-Mannose 6-phosphate <=> D-Mannose 1-phosphate (R01818, EC 5.4.2.8). Catalysed by mannose-1-phosphate guanylyltransferase / phosphomannomutase: DJ46_3174.
Step 3: D-Mannose 1-phosphate => GDP-mannose. GTP + D-Mannose 1-phosphate <=> Diphosphate + GDP-mannose (R00885, EC 2.7.7.13). Catalysed by mannose-1-phosphate guanylyltransferase / phosphomannomutase: DJ46_3174.

[Further reactions]
* D-Fructose => D-Fructose 6-phosphate. ATP + D-Fructose <=> ADP + D-Fructose 6-phosphate (R00760, EC 2.7.1.4). Catalysed by fructokinase: DJ46_5231.
* D-Fructose 6-phosphate => D-Fructose 1,6-bisphosphate. ATP + D-Fructose 6-phosphate <=> ADP + D-Fructose 1,6-bisphosphate (R00756, EC 2.7.1.11). Catalysed by 6-phosphofructokinase 1: pfkA (DJ46_3510).
* D-Fructose 1,6-bisphosphate => D-Fructose 6-phosphate. D-Fructose 1,6-bisphosphate + H2O <=> D-Fructose 6-phosphate + Orthophosphate (R00762, EC 3.1.3.11). Catalysed by fructose-1,6-bisphosphatase II: glpX (DJ46_3873), glpX (DJ46_4227).
* D-Fructose 1,6-bisphosphate <=> D-Glyceraldehyde 3-phosphate. D-Fructose 1,6-bisphosphate <=> Glycerone phosphate + D-Glyceraldehyde 3-phosphate (R01068, EC 4.1.2.13). Catalysed by fructose-bisphosphate aldolase, class II: fba (DJ46_4229), DJ46_1296.
* D-Glyceraldehyde 3-phosphate <=> Glycerone phosphate (R01015, EC 5.3.1.1). Catalysed by triosephosphate isomerase (TIM): tpiA (DJ46_4031).
* D-Fructose 1-phosphate <=> Glycerone phosphate + D-Glyceraldehyde (R02568, EC 4.1.2.13). Catalysed by fructose-bisphosphate aldolase, class II: fba, DJ46_1296.
* D-Glyceraldehyde => D-Glyceraldehyde 3-phosphate. ATP + D-Glyceraldehyde <=> ADP + D-Glyceraldehyde 3-phosphate (R01059, EC 2.7.1.28). Catalysed by triose/dihydroxyacetone kinase / FAD-AMP lyase (cyclizing): dhaK2 (DJ46_5425), dhaK (DJ46_5427).
* D-Fructose 1-phosphate => D-Fructose 1,6-bisphosphate. ATP + D-Fructose 1-phosphate <=> ADP + D-Fructose 1,6-bisphosphate (R13203, EC 2.7.1.56). Catalysed by 1-phosphofructokinase: pfkB (DJ46_2552).
* D-Fructose => D-Fructose 1-phosphate. Protein N(pi)-phospho-L-histidine + D-Fructose <=> Protein histidine + D-Fructose 1-phosphate (R03232, EC 2.7.1.202). Catalysed by fructose PTS system EIIBC or EIIC component: fruA (DJ46_2551).
* L-Fuculose 1-phosphate => (S)-Lactaldehyde + Glycerone phosphate. L-Fuculose 1-phosphate <=> Glycerone phosphate + (S)-Lactaldehyde (R02262, EC 4.1.2.17). Catalysed by L-fuculose-phosphate aldolase: DJ46_4785.
* D-Allose 6-phosphate <=> D-Allulose 6-phosphate (R09030, EC 5.3.1.6). Catalysed by ribose 5-phosphate isomerase B: rpiB (DJ46_4212).
* L-Fucose => L-Fucono-1,5-lactone. L-Fucose + NAD+ <=> L-Fucono-1,5-lactone + NADH + H+ (R08926, EC 1.1.1.122). Catalysed by D-threo-aldose 1-dehydrogenase: DJ46_2193, DJ46_3736.
